One subsystem of Lactobacillus algidus DSM 15638 (Tjmoutinho/Lactobacillus), a genome-scale metabolic model of Dellaglioa algida: 4 reactions and 3 genes.
The model file names no subsystems; reactions are grouped by the subsystem or pathway that their identifiers have in BiGG, VMH, KEGG or MetaCyc, so a group may be only a fragment of its pathway.

1. (R)-Glycerate:NAD+ oxidoreductase, EC 1.1.1.60
   NAD + Glycerate <-> NADH + H+ + Tartronate semialdehyde  (cytosol)
   Genes: 1423719_._4_._peg_._938 or 1423719_._4_._peg_._938

2. (R)-Glycerate:NADP+ oxidoreductase, EC 1.1.1.60
   NADP + Glycerate <-> NADPH + H+ + Tartronate semialdehyde  (cytosol)
   Genes: 1423719_._4_._peg_._938 or 1423719_._4_._peg_._938

3. glycine synthase, EC 1.4.4.2, 1.8.1.4, 2.1.2.10
   NAD + Glycine + Tetrahydrofolate <-> NADH + CO2 + NH3 + 5-10-Methylenetetrahydrofolate  (cytosol)
   Genes: 1423719_._4_._peg_._195

4. hydroxypyruvate carboxy-lyase (glycolaldehyde-forming), EC 4.1.1.40
   H+ + Hydroxypyruvate <-> CO2 + Glycolaldehyde  (cytosol)
   Genes: 1423719_._4_._peg_._1045

Subsystem: Glyoxylate and dicarboxylate metabolism